# Carbon metabolism - Teleopsis dalmanni (Malaysian stalk-eyed fly)
KEGG pathway tda01200
Organism: Teleopsis dalmanni (Malaysian stalk-eyed fly) (Eukaryotes > Animals > Insects > Diptera)
Derived from the reference map by orthology, which does not show that the pathway is active here.
Class: Pathway map

Carbon metabolism is the most basic aspect of life. This map presents an overall view of central carbon metabolism, where the number of carbons is shown for each compound denoted by a circle, excluding a cofactor (CoA, CoM, THF, or THMPT) that is replaced by an asterisk. The map contains carbon utilization pathways of glycolysis (map00010), pentose phosphate pathway (map00030), and citrate cycle (map00020), and six known carbon fixation pathways (map00710 and map00720) as well as some pathways of methane metabolism (map00680). The six carbon fixation pathways are: (1) reductive pentose phosphate cycle (Calvin cycle) in plants and cyanobacteria that perform oxygenic photosynthesis, (2) reductive citrate cycle in photosynthetic green sulfur bacteria and some chemolithoautotrophs, (3) 3-hydroxypropionate bi-cycle in photosynthetic green nonsulfur bacteria, two variants of 4-hydroxybutyrate pathways in Crenarchaeota called (4) hydroxypropionate-hydroxybutyrate cycle and (5) dicarboxylate-hydroxybutyrate cycle, and (6) reductive acetyl-CoA pathway in methanogenic bacteria.

Pentose phosphate pathway (Pentose phosphate cycle) (module M00004, complete in this genome)
1. beta-D-Glucose 6-phosphate => D-Glucono-1,5-lactone 6-phosphate. beta-D-Glucose 6-phosphate + NADP+ <=> D-Glucono-1,5-lactone 6-phosphate + NADPH + H+ (R02736, EC 1.1.1.363, 1.1.1.49). Catalysed by glucose-6-phosphate 1-dehydrogenase: Zw (119667767), 119667857. Alternatively: beta-D-Glucose 6-phosphate + NAD+ <=> D-Glucono-1,5-lactone 6-phosphate + NADH + H+ (R10907, EC 1.1.1.363). Catalysed by glucose-6-phosphate 1-dehydrogenase: Zw, 119667857.
2. D-Glucono-1,5-lactone 6-phosphate => 6-Phospho-D-gluconate. D-Glucono-1,5-lactone 6-phosphate + H2O <=> 6-Phospho-D-gluconate (R02035, EC 3.1.1.31). Catalysed by 6-phosphogluconolactonase: 119678459.
3. 6-Phospho-D-gluconate => D-Ribulose 5-phosphate. 6-Phospho-D-gluconate + NADP+ <=> D-Ribulose 5-phosphate + CO2 + NADPH + H+ (R01528, EC 1.1.1.44). Catalysed by 6-phosphogluconate dehydrogenase: Pgd (119668557). Alternatively: 6-Phospho-D-gluconate + NAD+ <=> D-Ribulose 5-phosphate + CO2 + NADH + H+ (R10221, EC 1.1.1.343). Catalysed by 6-phosphogluconate dehydrogenase: Pgd.
4. D-Ribulose 5-phosphate <=> D-Xylulose 5-phosphate (R01529, EC 5.1.3.1). Catalysed by ribulose-phosphate 3-epimerase: Rpe (119681980).
5. From the product of step 3: D-Ribulose 5-phosphate <=> D-Ribose 5-phosphate. D-Ribose 5-phosphate <=> D-Ribulose 5-phosphate (R01056, EC 5.3.1.6). Catalysed by ribose 5-phosphate isomerase A: 119679023, 119679024.
6. D-Ribose 5-phosphate + D-Xylulose 5-phosphate <=> Sedoheptulose 7-phosphate + D-Glyceraldehyde 3-phosphate. Sedoheptulose 7-phosphate + D-Glyceraldehyde 3-phosphate <=> D-Ribose 5-phosphate + D-Xylulose 5-phosphate (R01641, EC 2.2.1.1). Catalysed by transketolase: 119667128, 119683077, 119683460.
7. Sedoheptulose 7-phosphate + D-Glyceraldehyde 3-phosphate <=> D-Erythrose 4-phosphate + D-Fructose 6-phosphate (R08575, EC 2.2.1.2). Catalysed by transaldolase: 119679371, 119679372.
8. D-Erythrose 4-phosphate + D-Xylulose 5-phosphate <=> D-Fructose 6-phosphate + D-Glyceraldehyde 3-phosphate. D-Fructose 6-phosphate + D-Glyceraldehyde 3-phosphate <=> D-Erythrose 4-phosphate + D-Xylulose 5-phosphate (R01067, EC 2.2.1.1). Catalysed by transketolase: 119667128, 119683077, 119683460.
9. D-Fructose 6-phosphate <=> alpha-D-Glucose 6-phosphate. alpha-D-Glucose 6-phosphate <=> D-Fructose 6-phosphate (R13199, EC 5.3.1.9). Catalysed by glucose-6-phosphate isomerase: Pgi (119684184).
10. alpha-D-Glucose 6-phosphate <=> beta-D-Glucose 6-phosphate (R02739, EC 5.3.1.9). Catalysed by glucose-6-phosphate isomerase: Pgi.

Glycolysis (Embden-Meyerhof pathway), glucose => pyruvate (module M00001, complete in this genome)
1. alpha-D-Glucose => alpha-D-Glucose 6-phosphate. ATP + alpha-D-Glucose <=> ADP + alpha-D-Glucose 6-phosphate (R01786, EC 2.7.1.1, 2.7.1.2). Catalysed by hexokinase: 119662675, 119665157, Hex-A (119671672), 119677819, 119677827; glucokinase: 119677820. Alternatively: alpha-D-Glucose + ADP <=> alpha-D-Glucose 6-phosphate + AMP (R09085, EC 2.7.1.147). Catalysed by ADP-dependent glucokinase: 119672014, 119672130.
2. alpha-D-Glucose 6-phosphate <=> D-Fructose 6-phosphate. Reaction R13199 (Pgi), as in step 9 of module M00004.
3. D-Fructose 6-phosphate => D-Fructose 1,6-bisphosphate. ATP + D-Fructose 6-phosphate <=> ADP + D-Fructose 1,6-bisphosphate (R00756, EC 2.7.1.11). Catalysed by 6-phosphofructokinase 1: 119684776, 119685716, 119686425.
4. D-Fructose 1,6-bisphosphate <=> Glycerone phosphate + D-Glyceraldehyde 3-phosphate (R01068, EC 4.1.2.13). Catalysed by fructose-bisphosphate aldolase, class I: 119678603, 119683255, 119688274, 119690281.
5. Glycerone phosphate <=> D-Glyceraldehyde 3-phosphate. D-Glyceraldehyde 3-phosphate <=> Glycerone phosphate (R01015, EC 5.3.1.1). Catalysed by triosephosphate isomerase (TIM): Tpi (119662007).
6. D-Glyceraldehyde 3-phosphate <=> 3-Phospho-D-glyceroyl phosphate. D-Glyceraldehyde 3-phosphate + Orthophosphate + NAD+ <=> 3-Phospho-D-glyceroyl phosphate + NADH + H+ (R01061, EC 1.2.1.12). Catalysed by glyceraldehyde 3-phosphate dehydrogenase (phosphorylating): Gapdh2 (119670271), 119678681, 119678683, 119679579, 119679580.
7. 3-Phospho-D-glyceroyl phosphate <=> 3-Phospho-D-glycerate. ATP + 3-Phospho-D-glycerate <=> ADP + 3-Phospho-D-glyceroyl phosphate (R01512, EC 2.7.2.3). Catalysed by phosphoglycerate kinase: Pgk (119688071).
8. 3-Phospho-D-glycerate <=> 2-Phospho-D-glycerate. 2-Phospho-D-glycerate <=> 3-Phospho-D-glycerate (R01518, EC 5.4.2.11). Catalysed by 2,3-bisphosphoglycerate-dependent phosphoglycerate mutase: 119685433, 119685556.
9. 2-Phospho-D-glycerate <=> Phosphoenolpyruvate. 2-Phospho-D-glycerate <=> Phosphoenolpyruvate + H2O (R00658, EC 4.2.1.11). Catalysed by enolase 1/2/3: Eno (119689486).
10. Phosphoenolpyruvate => Pyruvate. ATP + Pyruvate <=> ADP + Phosphoenolpyruvate (R00200, EC 2.7.1.40). Catalysed by pyruvate kinase: 119668042, 119668840, 119672992, 119677705, 119681660.

Citrate cycle (TCA cycle, Krebs cycle) (module M00009, complete in this genome)
1. Acetyl-CoA + Oxaloacetate <=> Citrate. Citrate + CoA <=> Acetyl-CoA + H2O + Oxaloacetate (R00351, EC 2.3.3.1). Catalysed by citrate synthase: 119669643, 119669645.
2. Citrate => Isocitrate. Citrate <=> cis-Aconitate + H2O (R01325, EC 4.2.1.3). Catalysed by aconitate hydratase: 119682033, 119682255, 119684828, 119685866, mAcon1 (119687212). Then: Isocitrate <=> cis-Aconitate + H2O (R01900, EC 4.2.1.3). Catalysed by aconitate hydratase: 119682033, 119682255, 119684828, 119685866, mAcon1. Alternatively: Citrate <=> Isocitrate (R01324, EC 4.2.1.3). Catalysed by aconitate hydratase: 119682033, 119682255, 119684828, 119685866, mAcon1.
3. Isocitrate => 2-Oxoglutarate. Isocitrate + NADP+ <=> Oxalosuccinate + NADPH + H+ (R01899, EC 1.1.1.42). Catalysed by isocitrate dehydrogenase: Idh (119674806). Then: Oxalosuccinate <=> 2-Oxoglutarate + CO2 (R00268, EC 1.1.1.42). Catalysed by isocitrate dehydrogenase: Idh. Alternatively: Isocitrate + NADP+ <=> 2-Oxoglutarate + CO2 + NADPH + H+ (R00267, EC 1.1.1.42). Catalysed by isocitrate dehydrogenase: Idh. Alternatively: Isocitrate + NAD+ <=> 2-Oxoglutarate + CO2 + NADH + H+ (R00709, EC 1.1.1.41). Catalysed by isocitrate dehydrogenase (NAD+): Idh3a (119665737), Idh3g (119677783), Idh3b (119682940).
4. 2-Oxoglutarate + Enzyme N6-(lipoyl)lysine => [Dihydrolipoyllysine-residue succinyltransferase] S-succinyldihydrolipoyllysine. 2-Oxoglutarate + Thiamin diphosphate <=> 3-Carboxy-1-hydroxypropyl-ThPP + CO2 (R00621, EC 1.2.4.2). Catalysed by 2-oxoglutarate dehydrogenase E1 component: Nc73EF (119668647), 119687031. Then: 3-Carboxy-1-hydroxypropyl-ThPP + Enzyme N6-(lipoyl)lysine <=> [Dihydrolipoyllysine-residue succinyltransferase] S-succinyldihydrolipoyllysine + Thiamin diphosphate (R03316, EC 1.2.4.2). Catalysed by 2-oxoglutarate dehydrogenase E1 component: Nc73EF, 119687031. Alternatively: 2-Oxoglutarate + Enzyme N6-(lipoyl)lysine <=> [Dihydrolipoyllysine-residue succinyltransferase] S-succinyldihydrolipoyllysine + CO2 (R01700, EC 1.2.4.2). Catalysed by 2-oxoglutarate dehydrogenase E1 component: Nc73EF, 119687031.
5. [Dihydrolipoyllysine-residue succinyltransferase] S-succinyldihydrolipoyllysine => Succinyl-CoA + Enzyme N6-(dihydrolipoyl)lysine. Succinyl-CoA + Enzyme N6-(dihydrolipoyl)lysine <=> CoA + [Dihydrolipoyllysine-residue succinyltransferase] S-succinyldihydrolipoyllysine (R02570, EC 2.3.1.61). Catalysed by 2-oxoglutarate dehydrogenase E2 component (dihydrolipoamide succinyltransferase): 119680208.
6. Enzyme N6-(dihydrolipoyl)lysine => Enzyme N6-(lipoyl)lysine. Enzyme N6-(dihydrolipoyl)lysine + NAD+ <=> Enzyme N6-(lipoyl)lysine + NADH + H+ (R07618, EC 1.8.1.4). Catalysed by dihydrolipoyl dehydrogenase: 119668171, 119668234.
7. Succinyl-CoA <=> Succinate. GTP + Succinate + CoA <=> GDP + Orthophosphate + Succinyl-CoA (R00432, EC 6.2.1.4). Catalysed by succinyl-CoA synthetase alpha subunit: 119668871, Scsalpha1 (119669306), 119678472; succinyl-CoA synthetase beta subunit: 119670840, 119670969, 119675954, ScsbetaA (119679966). Alternatively: ITP + Succinate + CoA <=> IDP + Orthophosphate + Succinyl-CoA (R00727, EC 6.2.1.4). Catalysed by succinyl-CoA synthetase alpha subunit: 119668871, Scsalpha1, 119678472; succinyl-CoA synthetase beta subunit: 119670840, 119670969, 119675954, ScsbetaA.
8. Succinate <=> Fumarate. Quinone + Succinate <=> Hydroquinone + Fumarate (R02164, EC 1.3.5.1). Catalysed by succinate dehydrogenase (ubiquinone) flavoprotein subunit: 119684508, 119685457, 119689179, 119689348; succinate dehydrogenase (ubiquinone) iron-sulfur subunit: 119678300, 119685736, 119685737; succinate dehydrogenase (ubiquinone) cytochrome b560 subunit: 119677939, 119677952; succinate dehydrogenase (ubiquinone) membrane anchor subunit: SdhD (119680016).
9. Fumarate <=> (S)-Malate. (S)-Malate <=> Fumarate + H2O (R01082, EC 4.2.1.2). Catalysed by fumarate hydratase, class II: 119669818, 119669880.
10. (S)-Malate <=> Oxaloacetate. (S)-Malate + NAD+ <=> Oxaloacetate + NADH + H+ (R00342, EC 1.1.1.37). Catalysed by malate dehydrogenase: Mdh1 (119688009); malate dehydrogenase: 119680236, 119680428, 119680484.

Malonate semialdehyde pathway, propanoyl-CoA => acetyl-CoA (module M00013, complete in this genome)
1. Propanoyl-CoA => Propenoyl-CoA. Electron-transferring flavoprotein + Propanoyl-CoA <=> Reduced electron-transferring flavoprotein + Propenoyl-CoA (R04432, EC 1.3.8.1). Catalysed by butyryl-CoA dehydrogenase: 119663168, 119664942, 119665022, 119677253, 119682762, 119685838, 119690049. Alternatively: Propanoyl-CoA + Oxygen <=> Propenoyl-CoA + Hydrogen peroxide (R12356, EC 1.3.3.6). Catalysed by acyl-CoA oxidase: 119665362, 119673986, 119674199, 119674310, 119677972, 119680129, 119680133, 119680134, 119680135, 119680136, 119680759, 119680760, 119683428, 119683431, 119683432, 119683433, 119684147, 119687956, 119689231, 119689240, Acox3 (119689277).
2. Propenoyl-CoA => 3-Hydroxypropionyl-CoA. 3-Hydroxypropionyl-CoA <=> Propenoyl-CoA + H2O (R03045, EC 4.2.1.17). Catalysed by enoyl-CoA hydratase: 119667479, 119683601, 119684321.
3. 3-Hydroxypropionyl-CoA => 3-Hydroxypropanoate. 3-Hydroxypropanoate + CoA <=> 3-Hydroxypropionyl-CoA + H2O (R03158, EC 3.1.2.4). Catalysed by 3-hydroxyisobutyryl-CoA hydrolase: 119676134, Hibch (119678657).
4. 3-Hydroxypropanoate => 3-Oxopropanoate. 3-Hydroxypropanoate + NAD+ <=> 3-Oxopropanoate + NADH + H+ (R01608, EC 1.1.1.59). Catalysed by 3-hydroxyisobutyrate/3-hydroxypropionate dehydrogenase: 119662924, 119682817, 119683689.
5. 3-Oxopropanoate => Acetyl-CoA. 3-Oxopropanoate + CoA + NAD+ <=> Acetyl-CoA + CO2 + NADH + H+ (R00705, EC 1.2.1.18, 1.2.1.27). Catalysed by malonate-semialdehyde dehydrogenase (acetylating) / methylmalonate-semialdehyde dehydrogenase: 119669738. Alternatively: 3-Oxopropanoate + CoA + NADP+ <=> Acetyl-CoA + CO2 + NADPH + H+ (R00706, EC 1.2.1.18). Catalysed by malonate-semialdehyde dehydrogenase (acetylating) / methylmalonate-semialdehyde dehydrogenase: 119669738.

Glycine cleavage system (module M00621, complete in this genome)
1. Glycine + Lipoylprotein <=> [Protein]-S8-aminomethyldihydrolipoyllysine + CO2 (R03425, EC 1.4.4.2). Catalysed by glycine cleavage system P protein (glycine dehydrogenase): 119679476, 119684639.
2. [Protein]-S8-aminomethyldihydrolipoyllysine + Tetrahydrofolate <=> Dihydrolipoylprotein + 5,10-Methylenetetrahydrofolate + Ammonia (R04125, EC 2.1.2.10). Catalysed by glycine cleavage system T protein (aminomethyltransferase): 119685972, 119685973.
3. Dihydrolipoylprotein => Lipoylprotein. Dihydrolipoylprotein + NAD+ <=> Lipoylprotein + NADH + H+ (R03815, EC 1.8.1.4). Catalysed by dihydrolipoyl dehydrogenase: 119668171, 119668234.
4. From the substrate of step 2: Glycine + Tetrahydrofolate => Ammonia + 5,10-Methylenetetrahydrofolate. Glycine + Tetrahydrofolate + NAD+ <=> 5,10-Methylenetetrahydrofolate + Ammonia + CO2 + NADH + H+ (R01221, EC 1.4.1.27). Catalysed by glycine cleavage system P protein (glycine dehydrogenase): 119679476, 119684639; dihydrolipoyl dehydrogenase: 119668171, 119668234; glycine cleavage system T protein (aminomethyltransferase): 119685972, 119685973; glycine cleavage system H protein: ppl (119668494).

Serine biosynthesis, glycerate-3P => serine (module M00020, complete in this genome)
1. 3-Phospho-D-glycerate => 3-Phosphonooxypyruvate. 3-Phospho-D-glycerate + NAD+ <=> 3-Phosphonooxypyruvate + NADH + H+ (R01513, EC 1.1.1.95). Catalysed by D-3-phosphoglycerate dehydrogenase / 2-oxoglutarate reductase: 119689344.
2. 3-Phosphonooxypyruvate => O-Phospho-L-serine. O-Phospho-L-serine + 2-Oxoglutarate <=> 3-Phosphonooxypyruvate + L-Glutamate (R04173, EC 2.6.1.52). Catalysed by phosphoserine aminotransferase: 119680731.
3. O-Phospho-L-serine => L-Serine. O-Phospho-L-serine + H2O <=> L-Serine + Orthophosphate (R00582, EC 3.1.3.3). Catalysed by phosphoserine phosphatase: aay (119668976).

Reductive pentose phosphate cycle (Calvin cycle) (module M00165, partly present)
1. CO2 + D-Ribulose 1,5-bisphosphate => 3-Phospho-D-glycerate. Reaction R00024. No gene is listed for this step.
2. 3-Phospho-D-glycerate <=> 3-Phospho-D-glyceroyl phosphate. Reaction R01512 (Pgk), as in step 7 of module M00001.
3. 3-Phospho-D-glyceroyl phosphate <=> D-Glyceraldehyde 3-phosphate. Reaction R01061 (Gapdh2, 119678681, 119678683, 119679579, 119679580), as in step 6 of module M00001.
4. D-Glyceraldehyde 3-phosphate <=> Glycerone phosphate. Reaction R01015 (Tpi), as in step 5 of module M00001.
5. D-Glyceraldehyde 3-phosphate + Glycerone phosphate <=> D-Fructose 1,6-bisphosphate. Reaction R01068 (119678603, 119683255, 119688274, 119690281), as in step 4 of module M00001.
6. D-Fructose 1,6-bisphosphate => D-Fructose 6-phosphate. D-Fructose 1,6-bisphosphate + H2O <=> D-Fructose 6-phosphate + Orthophosphate (R00762, EC 3.1.3.11). Catalysed by fructose-1,6-bisphosphatase I: fbp (119688112).
7. D-Fructose 6-phosphate + D-Glyceraldehyde 3-phosphate <=> D-Erythrose 4-phosphate + D-Xylulose 5-phosphate. Reaction R01067 (119667128, 119683077, 119683460), as in step 8 of module M00004.
8. D-Erythrose 4-phosphate + Glycerone phosphate => Sedoheptulose 1,7-bisphosphate. Sedoheptulose 1,7-bisphosphate <=> Glycerone phosphate + D-Erythrose 4-phosphate (R01829, EC 4.1.2.13). Catalysed by fructose-bisphosphate aldolase, class I: 119678603, 119683255, 119688274, 119690281.
9. From the product of step 7: D-Erythrose 4-phosphate + D-Fructose 6-phosphate <=> Sedoheptulose 7-phosphate + D-Glyceraldehyde 3-phosphate. Reaction R08575 (119679371, 119679372), as in step 7 of module M00004.
10. From the product of step 8: Sedoheptulose 1,7-bisphosphate => Sedoheptulose 7-phosphate. Reaction R01845. No gene is listed for this step.
11. Sedoheptulose 7-phosphate + D-Glyceraldehyde 3-phosphate <=> D-Ribose 5-phosphate + D-Xylulose 5-phosphate. Reaction R01641 (119667128, 119683077, 119683460), as in step 6 of module M00004.
12. D-Ribose 5-phosphate <=> D-Ribulose 5-phosphate. Reaction R01056 (119679023, 119679024), as in step 5 of module M00004.
13. From the product of step 11: D-Xylulose 5-phosphate <=> D-Ribulose 5-phosphate. Reaction R01529 (Rpe), as in step 4 of module M00004.
14. D-Ribulose 5-phosphate => D-Ribulose 1,5-bisphosphate. Reaction R01523. No gene is listed for this step.

Photorespiration (module M00532, partly present)
1. D-Ribulose 1,5-bisphosphate => 2-Phosphoglycolate + 3-Phospho-D-glycerate. Reaction R03140. No gene is listed for this step.
2. 2-Phosphoglycolate => Glycolate. 2-Phosphoglycolate + H2O <=> Glycolate + Orthophosphate (R01334, EC 3.1.3.18). Catalysed by phosphoglycolate phosphatase: 119663973, 119668900, 119669572.
3. Glycolate + Oxygen <=> Glyoxylate + Hydrogen peroxide (R00475, EC 1.1.3.15). Catalysed by (S)-2-hydroxy-acid oxidase: Hao (119680190).
4. Hydrogen peroxide => Oxygen. 2 Hydrogen peroxide <=> Oxygen + 2 H2O (R00009, EC 1.11.1.6). Catalysed by catalase: 119669454, 119684402.
5. From the product of step 3: Glyoxylate + L-Glutamate => 2-Oxoglutarate + Glycine. Glycine + 2-Oxoglutarate <=> Glyoxylate + L-Glutamate (R00372, EC 2.6.1.44). Catalysed by alanine-glyoxylate transaminase / (R)-3-amino-2-methylpropionate-pyruvate transaminase: 119670763, 119686213; alanine-glyoxylate transaminase / serine-glyoxylate transaminase / serine-pyruvate transaminase: Agxt (119689151).
  Alternative to step 5: Glyoxylate => Glycine. L-Alanine + Glyoxylate <=> Pyruvate + Glycine (R00369, EC 2.6.1.44). Catalysed by alanine-glyoxylate transaminase / (R)-3-amino-2-methylpropionate-pyruvate transaminase: 119670763, 119686213; alanine-glyoxylate transaminase / serine-glyoxylate transaminase / serine-pyruvate transaminase: Agxt.
6. Glycine => L-Serine. 5,10-Methylenetetrahydrofolate + Glycine + H2O <=> Tetrahydrofolate + L-Serine (R00945, EC 2.1.2.1). Catalysed by glycine hydroxymethyltransferase: Shmt (119670802).
7. L-Serine + Glyoxylate <=> Hydroxypyruvate + Glycine (R00588, EC 2.6.1.45). Catalysed by alanine-glyoxylate transaminase / serine-glyoxylate transaminase / serine-pyruvate transaminase: Agxt.
8. Hydroxypyruvate => D-Glycerate. Reaction R01388 or R01392. No gene is listed for this step.
9. D-Glycerate => 3-Phospho-D-glycerate. Reaction R01514. No gene is listed for this step.
10. From the product of step 7: Glycine => Ammonia. Reaction R01221 (119679476, 119684639, 119668171, 119668234, 119685972, 119685973, ppl), as in step 4 of module M00621.

Further reactions
  Crotonoyl-CoA <=> (S)-3-Hydroxybutanoyl-CoA. (S)-3-Hydroxybutanoyl-CoA <=> Crotonoyl-CoA + H2O (R03026, EC 4.2.1.17). Catalysed by enoyl-CoA hydratase: 119667479, 119683601, 119684321.
  Acetoacetyl-CoA <=> Acetyl-CoA. 2 Acetyl-CoA <=> CoA + Acetoacetyl-CoA (R00238, EC 2.3.1.9). Catalysed by acetyl-CoA C-acetyltransferase: Acat1 (119671519), Acat2 (119671826).
  Pyruvate => Oxaloacetate. ATP + Pyruvate + HCO3- <=> ADP + Orthophosphate + Oxaloacetate (R00344, EC 6.4.1.1). Catalysed by pyruvate carboxylase: 119673949, 119673950, 119677738, 119677789.
  D-Glycerate => 2-Phospho-D-glycerate. D-Glycerate + ATP <=> 2-Phospho-D-glycerate + ADP (R08572, EC 2.7.1.165). Catalysed by glycerate 2-kinase: 119689553.
  Oxaloacetate <=> L-Aspartate. L-Aspartate + 2-Oxoglutarate <=> Oxaloacetate + L-Glutamate (R00355, EC 2.6.1.1). Catalysed by aspartate aminotransferase, cytoplasmic: 119667779, 119668083, 119671938, 119672937; aspartate aminotransferase, mitochondrial: Got2 (119689616).
  Pyruvate <=> L-Alanine. L-Alanine + 2-Oxoglutarate <=> Pyruvate + L-Glutamate (R00258, EC 2.6.1.2). Catalysed by alanine transaminase: 119671025.
  Acetate => Acetyl-CoA. ATP + Acetate + CoA <=> AMP + Diphosphate + Acetyl-CoA (R00235, EC 6.2.1.1). Catalysed by acetyl-CoA synthetase: AcCoAS (119667937).
  (S)-Malate <=> Pyruvate + CO2. (S)-Malate + NADP+ <=> Pyruvate + CO2 + NADPH + H+ (R00216, EC 1.1.1.40). Catalysed by malate dehydrogenase (oxaloacetate-decarboxylating)(NADP+): Men-b (119678015), Men (119678451), 119678452.
  D-Ribose 5-phosphate <=> 5-Phospho-alpha-D-ribose 1-diphosphate. ATP + D-Ribose 5-phosphate <=> AMP + 5-Phospho-alpha-D-ribose 1-diphosphate (R01049, EC 2.7.6.1). Catalysed by ribose-phosphate pyrophosphokinase: Prps (119669086).
  2-Oxoglutarate <=> L-Glutamate. L-Glutamate + NADP+ + H2O <=> 2-Oxoglutarate + Ammonia + NADPH + H+ (R00248, EC 1.4.1.3). Catalysed by glutamate dehydrogenase (NAD(P)+): 119662189, 119683518, 119683519, 119683544, 119688832.
  Pyruvate => Acetyl-CoA. Pyruvate + CoA + NAD+ <=> Acetyl-CoA + CO2 + NADH + H+ (R00209, EC 1.2.1.104). Catalysed by pyruvate dehydrogenase E1 component subunit alpha: 119670033, 119670034; pyruvate dehydrogenase E1 component subunit beta: Pdhb (119677617), 119678146; dihydrolipoyl dehydrogenase: 119668171, 119668234; pyruvate dehydrogenase E2 component (dihydrolipoyllysine-residue acetyltransferase): muc (119662790).
  Butanoyl-CoA => Crotonoyl-CoA. Butanoyl-CoA + FAD <=> FADH2 + Crotonoyl-CoA (R01175, EC 1.3.3.6, 1.3.8.1). Catalysed by acyl-CoA oxidase: 119665362, 119673986, 119674199, 119674310, 119677972, 119680129, 119680133, 119680134, 119680135, 119680136, 119680759, 119680760, 119683428, 119683431, 119683432, 119683433, 119684147, 119687956, 119689231, 119689240, Acox3; butyryl-CoA dehydrogenase: 119663168, 119664942, 119665022, 119677253, 119682762, 119685838, 119690049.
  2-Oxoglutarate => Succinyl-CoA. 2-Oxoglutarate + CoA + NAD+ <=> Succinyl-CoA + CO2 + NADH + H+ (R08549, EC 1.2.1.105). Catalysed by 2-oxoglutarate dehydrogenase E1 component: Nc73EF, 119687031; dihydrolipoyl dehydrogenase: 119668171, 119668234; 2-oxoglutarate dehydrogenase E2 component (dihydrolipoamide succinyltransferase): 119680208.
  alpha-D-Glucose 6-phosphate <=> beta-D-Fructose 6-phosphate (R02740, EC 5.3.1.9). Catalysed by glucose-6-phosphate isomerase: Pgi.
  L-Serine => Ammonia + Pyruvate. L-Serine <=> Pyruvate + Ammonia (R00220, EC 4.3.1.19). Catalysed by threonine dehydratase: 119679433, 119685706.
  Formaldehyde => Formate. S-(Hydroxymethyl)glutathione + NAD+ <=> S-Formylglutathione + NADH + H+ (R06983, EC 1.1.1.284). Catalysed by S-(hydroxymethyl)glutathione dehydrogenase / alcohol dehydrogenase: 119678579, 119680637, 119680766, 119680844, 119683933, 119685732.

Modules complete in this genome
  Serine biosynthesis, glycerate-3P => serine (M00020)
  Citrate cycle, first carbon oxidation, oxaloacetate => 2-oxoglutarate (M00010)
  Citrate cycle, second carbon oxidation, 2-oxoglutarate => oxaloacetate (M00011)
  Glycolysis, core module involving three-carbon compounds (M00002)
  Pentose phosphate pathway (Pentose phosphate cycle) (M00004)
  PRPP biosynthesis, ribose-5P => PRPP (M00005)
  Pentose phosphate pathway, oxidative phase, glucose-6P => ribulose-5P (M00006)
  Glycolysis (Embden-Meyerhof pathway), glucose => pyruvate (M00001)
  Pentose phosphate pathway, non-oxidative phase, fructose-6P => ribose-5P (M00007)
  Citrate cycle (TCA cycle, Krebs cycle) (M00009)
  Malonate semialdehyde pathway, propanoyl-CoA => acetyl-CoA (M00013)
  Glycine cleavage system (M00621)
  Pyruvate oxidation, pyruvate => acetyl-CoA (M00307)
